blankName (saracardoso/Metabolic_Models): Vitamin E metabolism
Organism: Homo sapiens
45 reactions and 55 genes.

reaction | equation | compartment | EC | gene rule | PMID
MAR06426 | alpha-tocotrienol + H+ + NADPH + O2 => 13-hydroxy-alpha-tocotrienol + H2O + NADP+ | cytosol | 1.14.13.30 | CYP4F11 or CYP4F22 or CYP4F2 or CYP4F8 or CYP4F3 | 11997390, 10191290, 12368403, 11997390, 10191290, 12368403
MAR06428 | 13-hydroxy-alpha-tocotrienol + H+ + 2 NADPH + 2 O2 => 13-carboxy-alpha-tocotrienol + 3 H2O + 2 NADP+ | cytosol | 1.14.13.30 | CYP4F11 or CYP4F22 or CYP4F2 or CYP4F8 or CYP4F3 | 10191290, 11997390, 12368403, 11997390, 12368403, 10191290
MAR06427 | alpha-tocotrienol + H+ + NADPH + O2 => 13-hydroxy-alpha-tocotrienol + H2O + NADP+ | endoplasmic reticulum | 1.14.13.30 | CYP4F11 or CYP4F22 or CYP4F2 or CYP4F8 or CYP4F3 | 11997390, 10191290, 12368403, 11997390, 10191290, 12368403 Closed in the default model.
MAR06429 | 13-hydroxy-alpha-tocotrienol + H+ + 2 NADPH + 2 O2 => 13-carboxy-alpha-tocotrienol + 3 H2O + 2 NADP+ | endoplasmic reticulum | 1.14.13.30 | CYP4F11 or CYP4F22 or CYP4F2 or CYP4F8 or CYP4F3 | 10191290, 11997390, 12368403, 11997390, 12368403, 10191290 Closed in the default model.
MAR06432 | 13-carboxy-alpha-tocotrienol + ATP + CoA + 2 H2O + NAD+ => 11-carboxy-alpha-tocotrienol + AMP + 2 H+ + NADH + PPi + propanoyl-CoA | mitochondria | 1.1.1.35, 1.3.3.6, 2.3.1.154, 2.3.1.16, 3.1.2.2, 4.2.1.17, 5.1.99.4, 6.2.1.- | ACAA1 or HSD17B10 or HADHA or ACOX3 or ACOT7 or ACOT8 or ACOT2 or ECHS1 or SLC27A1 or HSD17B4 or BAAT or HADHB or HADH or SLC27A2 or SLC27A3 or AASDH or ACOX1 or ACSF2 or SLC27A4 or ACAA2 or ACSF3 or ACOT4 or ACOT1 or AMACR | -
MAR06433 | 11-carboxy-alpha-tocotrienol + ATP + CoA + 2 H2O + NAD+ + O2 => 9-carboxy-alpha-tocotrienol + acetyl-CoA + AMP + 2 H+ + H2O2 + NADH + PPi | mitochondria | 1.1.1.35, 1.3.1.34, 1.3.3.6, 2.3.1.16, 3.1.2.2, 3.1.2.27, 4.2.1.17, 5.1.99.4, 5.3.3.8, 6.2.1.- | ACAA1 or HSD17B10 or HADHA or ACOX3 or ACOT7 or ACOT8 or DECR1 or ACOT2 or ECHS1 or SLC27A1 or HSD17B4 or BAAT or HADHB or HADH or SLC27A2 or SLC27A3 or AASDH or ACOX1 or ACSF2 or SLC27A4 or ACAA2 or ECI1 or ACSF3 or ACOT4 or ACOT1 or ECI2 or AMACR or DECR2 | -
MAR06434 | 9-carboxy-alpha-tocotrienol + ATP + CoA + 2 H2O + NAD+ => 7-carboxy-alpha-tocotrienol + AMP + 2 H+ + NADH + PPi + propanoyl-CoA | mitochondria | - | - | -
MAR06435 | 7-carboxy-alpha-tocotrienol + ATP + CoA + 2 H2O + O2 => 5-carboxy-alpha-chromanol + acetyl-CoA + AMP + H+ + H2O2 + PPi | mitochondria | 1.1.1.35, 1.3.1.34, 1.3.3.6, 2.3.1.16, 3.1.2.2, 3.1.2.27, 4.2.1.17, 5.1.99.4, 5.3.3.8, 6.2.1.- | ACAA1 or HSD17B10 or HADHA or ACOX3 or ACOT7 or ACOT8 or DECR1 or ACOT2 or ECHS1 or SLC27A1 or HSD17B4 or BAAT or HADHB or HADH or SLC27A2 or SLC27A3 or AASDH or ACOX1 or ACSF2 or SLC27A4 or ACAA2 or ECI1 or ACSF3 or ACOT4 or ACOT1 or ECI2 or AMACR or DECR2 | -
MAR06436 | 5-carboxy-alpha-chromanol + ATP + CoA + 2 H2O + NAD+ + O2 => 3-carboxy-alpha-chromanol + AMP + 2 H+ + H2O2 + NADH + PPi + propanoyl-CoA | mitochondria | 1.1.1.35, 1.3.3.6, 2.3.1.154, 2.3.1.16, 3.1.2.2, 4.2.1.17, 5.1.99.4, 6.2.1.- | ACAA1 or HSD17B10 or HADHA or ACOX3 or ACOT7 or ACOT8 or ACOT2 or ECHS1 or SLC27A1 or HSD17B4 or BAAT or HADHB or HADH or SLC27A2 or SLC27A3 or AASDH or ACOX1 or ACSF2 or SLC27A4 or ACAA2 or ACSF3 or ACOT4 or ACOT1 or AMACR | -
MAR06441 | gamma-tocotrienol + H+ + NADPH + O2 => 13-hydroxy-gamma-tocotrienol + H2O + NADP+ | cytosol | 1.14.13.30 | CYP4F11 or CYP4F22 or CYP4F2 or CYP4F8 or CYP4F3 | 11997390, 10191290, 12368403, 11997390, 10191290, 12368403
MAR06443 | 13-hydroxy-gamma-tocotrienol + H+ + 2 NADPH + 2 O2 => 13-carboxy-gamma-tocotrienol + 3 H2O + 2 NADP+ | cytosol | 1.14.13.30 | CYP4F11 or CYP4F22 or CYP4F2 or CYP4F8 or CYP4F3 | 11997390, 10191290, 12368403, 11997390, 10191290, 12368403
MAR06442 | gamma-tocotrienol + H+ + NADPH + O2 => 13-hydroxy-gamma-tocotrienol + H2O + NADP+ | endoplasmic reticulum | 1.14.13.30 | CYP4F11 or CYP4F22 or CYP4F2 or CYP4F8 or CYP4F3 | 11997390, 10191290, 12368403, 11997390, 10191290, 12368403 Closed in the default model.
MAR06444 | 13-hydroxy-gamma-tocotrienol + H+ + 2 NADPH + 2 O2 => 13-carboxy-gamma-tocotrienol + 3 H2O + 2 NADP+ | endoplasmic reticulum | 1.14.13.30 | CYP4F11 or CYP4F22 or CYP4F2 or CYP4F8 or CYP4F3 | 11997390, 10191290, 12368403, 11997390, 10191290, 12368403 Closed in the default model.
MAR06447 | 13-carboxy-gamma-tocotrienol + ATP + CoA + 2 H2O + NAD+ => 11-carboxy-gamma-tocotrienol + AMP + 2 H+ + NADH + PPi + propanoyl-CoA | mitochondria | - | - | -
MAR06448 | 11-carboxy-gamma-tocotrienol + ATP + CoA + 2 H2O + NAD+ + O2 => 9-carboxy-gamma-tocotrienol + acetyl-CoA + AMP + 2 H+ + H2O2 + NADH + PPi | mitochondria | 1.1.1.35, 1.3.1.34, 1.3.3.6, 2.3.1.16, 3.1.2.2, 3.1.2.27, 4.2.1.17, 5.1.99.4, 5.3.3.8, 6.2.1.- | ACAA1 or HSD17B10 or HADHA or ACOX3 or ACOT7 or ACOT8 or DECR1 or ACOT2 or ECHS1 or SLC27A1 or HSD17B4 or BAAT or HADHB or HADH or SLC27A2 or SLC27A3 or AASDH or ACOX1 or ACSF2 or SLC27A4 or ACAA2 or ECI1 or ACSF3 or ACOT4 or ACOT1 or ECI2 or AMACR or DECR2 | -
MAR06450 | 9-carboxy-gamma-tocotrienol + ATP + CoA + 2 H2O + NAD+ => 7-carboxy-gamma-tocotrienol + AMP + 2 H+ + NADH + PPi + propanoyl-CoA | mitochondria | 1.1.1.35, 1.3.3.6, 2.3.1.154, 2.3.1.16, 3.1.2.2, 4.2.1.17, 5.1.99.4, 6.2.1.- | ACAA1 or HSD17B10 or HADHA or ACOX3 or ACOT7 or ACOT8 or ACOT2 or ECHS1 or SLC27A1 or HSD17B4 or BAAT or HADHB or HADH or SLC27A2 or SLC27A3 or AASDH or ACOX1 or ACSF2 or SLC27A4 or ACAA2 or ACSF3 or ACOT4 or ACOT1 or AMACR | -
MAR06451 | 7-carboxy-gamma-tocotrienol + ATP + CoA + 2 H2O + O2 => 5-carboxy-gamma-chromanol + acetyl-CoA + AMP + H+ + H2O2 + PPi | mitochondria | 1.1.1.35, 1.3.1.34, 1.3.3.6, 2.3.1.16, 3.1.2.2, 3.1.2.27, 4.2.1.17, 5.1.99.4, 5.3.3.8, 6.2.1.- | ACAA1 or HSD17B10 or HADHA or ACOX3 or ACOT7 or ACOT8 or DECR1 or ACOT2 or ECHS1 or SLC27A1 or HSD17B4 or BAAT or HADHB or HADH or SLC27A2 or SLC27A3 or AASDH or ACOX1 or ACSF2 or SLC27A4 or ACAA2 or ECI1 or ACSF3 or ACOT4 or ACOT1 or ECI2 or AMACR or DECR2 | -
MAR06453 | 5-carboxy-gamma-chromanol + ATP + CoA + 2 H2O + NAD+ + O2 => AMP + gamma-carboxyethyl-hydroxychroman + 2 H+ + H2O2 + NADH + PPi + propanoyl-CoA | mitochondria | 1.1.1.35, 1.3.3.6, 2.3.1.154, 2.3.1.16, 3.1.2.2, 4.2.1.17, 5.1.99.4, 6.2.1.- | ACAA1 or HSD17B10 or HADHA or ACOX3 or ACOT7 or ACOT8 or ACOT2 or ECHS1 or SLC27A1 or HSD17B4 or BAAT or HADHB or HADH or SLC27A2 or SLC27A3 or AASDH or ACOX1 or ACSF2 or SLC27A4 or ACAA2 or ACSF3 or ACOT4 or ACOT1 or AMACR | -
MAR06459 | 5-nitro-gamma-tocopherol <=> gamma-tocopheroxyl-radical + nitrite | cytosol | - | - | 11890747, 9789014
MAR06456 | gamma-tocopheroxyl-radical + H+ <=> gamma-tocopherol | cytosol | - | - | 9789014
MAR06460 | 5-nitro-gamma-tocopherol + H2O <=> gamma-tocopherol + H+ + peroxynitrite | cytosol | - | - | 11890747
MAR06464 | gamma-tocopherol + H+ + NADPH + O2 => 13-hydroxy-gamma-tocopherol + H2O + NADP+ | cytosol | 1.14.13.30 | CYP4F11 or CYP4F22 or CYP4F2 or CYP4F8 or CYP4F3 | 11997390
MAR06466 | 13-hydroxy-gamma-tocopherol + H+ + 2 NADPH + 2 O2 => 13-carboxy-gamma-tocopherol + 3 H2O + 2 NADP+ | cytosol | 1.14.13.30 | CYP4F11 or CYP4F22 or CYP4F2 or CYP4F8 or CYP4F3 | 11997390
RE3636C | gamma-tocopheroxyl-radical + H2O => 8alpha-hydroxy-gamma-tocopherone + H+ | cytosol | 1.3.3.6 | - | 10385606, 11722951, 9789014 Closed in the default model.
MAR06457 | 8alpha-hydroxy-gamma-tocopherone => gamma-tocopheroxyl-radical + hydroxide | cytosol | - | - | 10385606, 9789014, 11722951 Closed in the default model.
MAR06465 | gamma-tocopherol + H+ + NADPH + O2 => 13-hydroxy-gamma-tocopherol + H2O + NADP+ | endoplasmic reticulum | 1.14.13.30 | CYP4F11 or CYP4F22 or CYP4F2 or CYP4F8 or CYP4F3 | 11997390 Closed in the default model.
MAR06467 | 13-hydroxy-gamma-tocopherol + H+ + 2 NADPH + 2 O2 => 13-carboxy-gamma-tocopherol + 3 H2O + 2 NADP+ | endoplasmic reticulum | 1.14.13.30 | CYP4F11 or CYP4F22 or CYP4F2 or CYP4F8 or CYP4F3 | 11997390 Closed in the default model.
MAR06470 | 13-carboxy-gamma-tocopherol + ATP + CoA + 2 H2O + NAD+ + O2 => 11-carboxy-gamma-chromanol + AMP + 2 H+ + H2O2 + NADH + PPi + propanoyl-CoA | mitochondria | - | - | -
MAR06471 | 11-carboxy-gamma-chromanol + ATP + CoA + 2 H2O + NAD+ + O2 => 9-carboxy-gamma-chromanol + acetyl-CoA + AMP + 2 H+ + H2O2 + NADH + PPi | mitochondria | 1.1.1.35, 1.3.3.6, 2.3.1.154, 2.3.1.16, 3.1.2.2, 4.2.1.17, 5.1.99.4, 6.2.1.- | ACAA1 or HSD17B10 or HADHA or ACOX3 or ACOT7 or ACOT8 or ACOT2 or ECHS1 or SLC27A1 or HSD17B4 or BAAT or HADHB or HADH or SLC27A2 or SLC27A3 or AASDH or ACOX1 or ACSF2 or SLC27A4 or ACAA2 or ACSF3 or ACOT4 or ACOT1 or AMACR | -
MAR06472 | 9-carboxy-gamma-chromanol + ATP + CoA + 2 H2O + NAD+ + O2 => 7-carboxy-gamma-chromanol + AMP + 2 H+ + H2O2 + NADH + PPi + propanoyl-CoA | mitochondria | 1.1.1.35, 1.3.3.6, 2.3.1.154, 2.3.1.16, 3.1.2.2, 4.2.1.17, 5.1.99.4, 6.2.1.- | ACAA1 or HSD17B10 or HADHA or ACOX3 or ACOT7 or ACOT8 or ACOT2 or ECHS1 or SLC27A1 or HSD17B4 or BAAT or HADHB or HADH or SLC27A2 or SLC27A3 or AASDH or ACOX1 or ACSF2 or SLC27A4 or ACAA2 or ACSF3 or ACOT4 or ACOT1 or AMACR | -
MAR06473 | 7-carboxy-gamma-chromanol + ATP + CoA + 2 H2O + NAD+ + O2 => 5-carboxy-gamma-chromanol + acetyl-CoA + AMP + 2 H+ + H2O2 + NADH + PPi | mitochondria | 1.1.1.35, 1.3.3.6, 2.3.1.154, 2.3.1.16, 3.1.2.2, 4.2.1.17, 5.1.99.4, 6.2.1.- | ACAA1 or HSD17B10 or HADHA or ACOX3 or ACOT7 or ACOT8 or ACOT2 or ECHS1 or SLC27A1 or HSD17B4 or BAAT or HADHB or HADH or SLC27A2 or SLC27A3 or AASDH or ACOX1 or ACSF2 or SLC27A4 or ACAA2 or ACSF3 or ACOT4 or ACOT1 or AMACR | -
MAR06476 | alpha-tocopherol + H+ + NADPH + O2 => 13-hydroxy-alpha-tocopherol + H2O + NADP+ | cytosol | 1.14.13.30 | CYP4F11 or CYP4F22 or CYP4F2 or CYP4F8 or CYP4F3 | 11997390
MAR06478 | 13-hydroxy-alpha-tocopherol + H+ + 2 NADPH + 2 O2 => 13-carboxy-alpha-tocopherol + 3 H2O + 2 NADP+ | cytosol | 1.14.13.30 | CYP4F11 or CYP4F22 or CYP4F2 or CYP4F8 or CYP4F3 | 11997390
MAR06500 | alpha-tocopheryl hydroquinone [cytosol] + ubiquinone [mitochondria] => alpha-tocopheryl quinone [cytosol] + ubiquinol [mitochondria] | several | - | - | 9223282, 9223282 Closed in the default model.
MAR06477 | alpha-tocopherol + H+ + NADPH + O2 => 13-hydroxy-alpha-tocopherol + H2O + NADP+ | endoplasmic reticulum | 1.14.13.30 | CYP4F11 or CYP4F22 or CYP4F2 or CYP4F8 or CYP4F3 | 11997390 Closed in the default model.
MAR06479 | 13-hydroxy-alpha-tocopherol + H+ + 2 NADPH + 2 O2 => 13-carboxy-alpha-tocopherol + 3 H2O + 2 NADP+ | endoplasmic reticulum | 1.14.13.30 | CYP4F11 or CYP4F22 or CYP4F2 or CYP4F8 or CYP4F3 | 11997390 Closed in the default model.
MAR06482 | 13-carboxy-alpha-tocopherol + ATP + CoA + 2 H2O + NAD+ + O2 => 11-carboxy-alpha-chromanol + AMP + 2 H+ + H2O2 + NADH + PPi + propanoyl-CoA | mitochondria | - | - | -
MAR06484 | 11-carboxy-alpha-chromanol + ATP + CoA + 2 H2O + NAD+ + O2 => 9-carboxy-alpha-chromanol + acetyl-CoA + AMP + 2 H+ + H2O2 + NADH + PPi | mitochondria | 1.1.1.35, 1.3.3.6, 2.3.1.154, 2.3.1.16, 3.1.2.2, 4.2.1.17, 5.1.99.4, 6.2.1.- | ACAA1 or HSD17B10 or HADHA or ACOX3 or ACOT7 or ACOT8 or ACOT2 or ECHS1 or SLC27A1 or HSD17B4 or BAAT or HADHB or HADH or SLC27A2 or SLC27A3 or AASDH or ACOX1 or ACSF2 or SLC27A4 or ACAA2 or ACSF3 or ACOT4 or ACOT1 or AMACR | -
MAR06486 | 9-carboxy-alpha-chromanol + ATP + CoA + 2 H2O + NAD+ + O2 => 7-carboxy-alpha-chromanol + AMP + 2 H+ + H2O2 + NADH + PPi + propanoyl-CoA | mitochondria | 1.1.1.35, 1.3.3.6, 2.3.1.154, 2.3.1.16, 3.1.2.2, 4.2.1.17, 5.1.99.4, 6.2.1.- | ACAA1 or HSD17B10 or HADHA or ACOX3 or ACOT7 or ACOT8 or ACOT2 or ECHS1 or SLC27A1 or HSD17B4 or BAAT or HADHB or HADH or SLC27A2 or SLC27A3 or AASDH or ACOX1 or ACSF2 or SLC27A4 or ACAA2 or ACSF3 or ACOT4 or ACOT1 or AMACR | -
MAR06488 | 7-carboxy-alpha-chromanol + ATP + CoA + 2 H2O + NAD+ + O2 => 5-carboxy-alpha-chromanol + acetyl-CoA + AMP + 2 H+ + H2O2 + NADH + PPi | mitochondria | - | - | -
RE2327C | alpha-tocopheryl hydroquinone + ubiquinone => alpha-tocopheryl quinone + ubiquinol | cytosol | 1.14.99.10 | - | 9223282 Closed in the default model.
MAR06490 | gamma-carboxyethyl-hydroxychroman + UDP-glucuronate => gamma-CEHC-glucuronide + UDP | cytosol | 2.4.1.17 | UGT2B10 or UGT2A3 or UGT2B28 or UGT3A1 or UGT2B4 or UGT1A6 or UGT3A2 or UGT2B7 or UGT2A1 or UGT2B15 or UGT2B17 or UGT2B11 or UGT1A5 or UGT1A9 or UGT1A1 or UGT1A8 or UGT1A10 or UGT1A3 or UGT1A7 or UGT1A4 | 10191290 Closed in the default model.
MAR06492 | gamma-CEHC-glucuronide + H2O <=> gamma-carboxyethyl-hydroxychroman + glucuronate + H+ | cytosol | 3.2.1.31 | KL or GUSB | 10191290, 10191290
MAR06495 | 3-carboxy-alpha-chromanol + UDP-glucuronate => alpha-CEHC-glucuronide + UDP | cytosol | 2.4.1.17 | UGT2B10 or UGT2A3 or UGT2B28 or UGT3A1 or UGT2B4 or UGT1A6 or UGT3A2 or UGT2B7 or UGT2A1 or UGT2B15 or UGT2B17 or UGT2B11 or UGT1A5 or UGT1A9 or UGT1A1 or UGT1A8 or UGT1A10 or UGT1A3 or UGT1A7 or UGT1A4 | 10191290
MAR06496 | alpha-CEHC-glucuronide + H2O => 3-carboxy-alpha-chromanol + glucuronate + H+ | cytosol | 3.2.1.31 | KL or GUSB | 10191290, 11818531, 11087858, 10690708